Pathway: Metabolic pathways - Methanothermobacter wolfeii (part 2 of 4)
KEGG pathway mwo01100
Organism: Methanothermobacter wolfeii (Prokaryotes > Archaea > Methanobacteriota > Methanothermobacter)
The steps and any description are KEGG's general ones. This genome's genes are matched to them by orthology.

[Ornithine biosynthesis, glutamate => ornithine (module M00028, complete in this genome)]
4. N-Acetyl-L-glutamate 5-semialdehyde <=> N-Acetylornithine. N-Acetylornithine + 2-Oxoglutarate <=> N-Acetyl-L-glutamate 5-semialdehyde + L-Glutamate (R02283, EC 2.6.1.11). Catalysed by acetylornithine/N-succinyldiaminopimelate aminotransferase: argD (MWSIV6_1722).
5. N-Acetylornithine <=> L-Ornithine. N-Acetylornithine + L-Glutamate <=> L-Ornithine + N-Acetyl-L-glutamate (R02282, EC 2.3.1.35). Catalysed by glutamate N-acetyltransferase / amino-acid N-acetyltransferase: argJ.

[Pyrimidine ribonucleotide biosynthesis, UMP => UDP/UTP,CDP/CTP (module M00052, complete in this genome)]
1. UMP <=> UDP. ATP + UMP <=> ADP + UDP (R00158, EC 2.7.4.22). Catalysed by uridylate kinase: pyrH (MWSIV6_1253).
2. UDP <=> UTP. ATP + UDP <=> ADP + UTP (R00156, EC 2.7.4.6). Catalysed by nucleoside-diphosphate kinase: ndk (MWSIV6_0674).
3. UTP <=> CTP. ATP + UTP + Ammonia <=> ADP + Orthophosphate + CTP (R00571, EC 6.3.4.2). Catalysed by CTP synthase: pyrG (MWSIV6_0804). Alternatively: ATP + UTP + L-Glutamine + H2O <=> ADP + Orthophosphate + CTP + L-Glutamate (R00573, EC 6.3.4.2). Catalysed by CTP synthase: pyrG.
4. CTP <=> CDP. ATP + CDP <=> ADP + CTP (R00570, EC 2.7.4.6). Catalysed by nucleoside-diphosphate kinase: ndk.

[Molybdenum cofactor biosynthesis, GTP => molybdenum cofactor (module M00880, complete in this genome)]
1. GTP <=> (8S)-3',8-Cyclo-7,8-dihydroguanosine 5'-triphosphate. GTP + S-Adenosyl-L-methionine + Reduced acceptor <=> (8S)-3',8-Cyclo-7,8-dihydroguanosine 5'-triphosphate + 5'-Deoxyadenosine + L-Methionine + Acceptor (R09394, EC 4.1.99.22). Catalysed by GTP 3',8-cyclase: moaA (MWSIV6_0090), MWSIV6_0514.
2. (8S)-3',8-Cyclo-7,8-dihydroguanosine 5'-triphosphate <=> Precursor Z. (8S)-3',8-Cyclo-7,8-dihydroguanosine 5'-triphosphate + H2O <=> Precursor Z + Diphosphate (R11372, EC 4.6.1.17). Catalysed by cyclic pyranopterin monophosphate synthase: moaC (MWSIV6_1186).
3. Precursor Z <=> Molybdopterin. Precursor Z + 2 Thiocarboxy-[sulfur-carrier protein] <=> Molybdopterin + 2 Sulfur-carrier protein (R09395, EC 2.8.1.12). Catalysed by molybdopterin synthase catalytic subunit: moaE (MWSIV6_0564).
4. Molybdopterin <=> Adenylated molybdopterin. ATP + Molybdopterin <=> Diphosphate + Adenylated molybdopterin (R09726, EC 2.7.7.75). Catalysed by molybdopterin adenylyltransferase: moaB (MWSIV6_0392).
5. Adenylated molybdopterin <=> Molybdoenzyme molybdenum cofactor. Adenylated molybdopterin + Molybdate <=> Molybdoenzyme molybdenum cofactor + AMP + H2O (R09735, EC 2.10.1.1). Catalysed by molybdopterin molybdotransferase: MWSIV6_1389, MWSIV6_1750.

[Thiamine biosynthesis, archaea, AIR (+ NAD+) => TMP/TPP (module M00896, complete in this genome)]
1. Glycine + NAD+ <=> ADP-5-ethyl-4-methylthiazole-2-carboxylate. NAD+ + Glycine + Hydrogen sulfide <=> Nicotinamide + ADP-5-ethyl-4-methylthiazole-2-carboxylate + 3 H2O (R12026, EC 2.4.2.59). Catalysed by sulfide-dependent adenosine diphosphate thiazole synthase: Thi4 (MWSIV6_0166).
2. ADP-5-ethyl-4-methylthiazole-2-carboxylate <=> 2-(2-Carboxy-4-methylthiazol-5-yl)ethyl phosphate. Reaction R10711. No gene is listed for this step.
3. New starting compound: Aminoimidazole ribotide <=> 4-Amino-2-methyl-5-(phosphooxymethyl)pyrimidine. Aminoimidazole ribotide + S-Adenosyl-L-methionine <=> 4-Amino-2-methyl-5-(phosphooxymethyl)pyrimidine + 5'-Deoxyadenosine + L-Methionine + Formate + CO (R03472, EC 4.1.99.17). Catalysed by phosphomethylpyrimidine synthase: thiC1 (MWSIV6_0083), thiC3 (MWSIV6_0121).
4. 4-Amino-2-methyl-5-(phosphooxymethyl)pyrimidine <=> 4-Amino-5-hydroxymethyl-2-methylpyrimidine diphosphate. ATP + 4-Amino-2-methyl-5-(phosphooxymethyl)pyrimidine <=> ADP + 4-Amino-5-hydroxymethyl-2-methylpyrimidine diphosphate (R04509, EC 2.7.4.7). Catalysed by hydroxymethylpyrimidine/phosphomethylpyrimidine kinase: thiDE (MWSIV6_0982).
5. 4-Amino-5-hydroxymethyl-2-methylpyrimidine diphosphate + 2-(2-Carboxy-4-methylthiazol-5-yl)ethyl phosphate <=> Thiamin monophosphate. 4-Amino-5-hydroxymethyl-2-methylpyrimidine diphosphate + 2-(2-Carboxy-4-methylthiazol-5-yl)ethyl phosphate <=> Thiamin monophosphate + Diphosphate + CO2 (R10712, EC 2.5.1.3). Catalysed by thiamine-phosphate diphosphorylase: thiN (MWSIV6_1237).
6. Thiamin monophosphate <=> Thiamin diphosphate. ATP + Thiamin monophosphate <=> ADP + Thiamin diphosphate (R00617, EC 2.7.4.16). Catalysed by thiamine-monophosphate kinase: thiL (MWSIV6_1776).

[Coenzyme M biosynthesis (module M00358, complete in this genome)]
1. Phosphoenolpyruvate <=> (2R)-O-Phospho-3-sulfolactate. (2R)-O-Phospho-3-sulfolactate <=> Sulfite + Phosphoenolpyruvate (R07476, EC 4.4.1.19). Catalysed by phosphosulfolactate synthase: comA (MWSIV6_0212).
2. (2R)-O-Phospho-3-sulfolactate <=> (2R)-3-Sulfolactate. (2R)-O-Phospho-3-sulfolactate + H2O <=> (2R)-3-Sulfolactate + Orthophosphate (R05789, EC 3.1.3.71). Catalysed by 2-phosphosulfolactate phosphatase: comB (MWSIV6_1574).
3. (2R)-3-Sulfolactate <=> 3-Sulfopyruvate. (2R)-3-Sulfolactate + NAD+ <=> 3-Sulfopyruvate + NADH + H+ (R07136, EC 1.1.1.337, 1.1.1.37). Catalysed by malate dehydrogenase: mdh; L-2-hydroxycarboxylate dehydrogenase (NAD+): comC (MWSIV6_1598).
4. 3-Sulfopyruvate <=> Sulfoacetaldehyde. 3-Sulfopyruvate <=> Sulfoacetaldehyde + CO2 (R05774, EC 4.1.1.79). Catalysed by sulfopyruvate decarboxylase subunit alpha: comD (MWSIV6_1599); sulfopyruvate decarboxylase subunit beta: comE (MWSIV6_1600).
5. Sulfoacetaldehyde <=> Coenzyme M. Reaction R09153. No gene is listed for this step.

[Adenine ribonucleotide biosynthesis, IMP => ADP,ATP (module M00049, complete in this genome)]
1. IMP <=> N6-(1,2-Dicarboxyethyl)-AMP. GTP + IMP + L-Aspartate <=> GDP + Orthophosphate + N6-(1,2-Dicarboxyethyl)-AMP (R01135, EC 6.3.4.4). Catalysed by adenylosuccinate synthase: purA (MWSIV6_0983).
2. N6-(1,2-Dicarboxyethyl)-AMP <=> AMP. N6-(1,2-Dicarboxyethyl)-AMP <=> Fumarate + AMP (R01083, EC 4.3.2.2). Catalysed by adenylosuccinate lyase: purB (MWSIV6_0077).
3. AMP <=> ADP. ATP + AMP <=> 2 ADP (R00127, EC 2.7.4.3). Catalysed by adenylate kinase: kadA (MWSIV6_0202), adkA (MWSIV6_0480); adenylate kinase: kad (MWSIV6_0165).
4. ADP <=> ATP. ATP + NDP <=> ADP + Nucleoside triphosphate (R00331, EC 2.7.4.6). Catalysed by nucleoside-diphosphate kinase: ndk.

[Isoleucine biosynthesis, pyruvate => 2-oxobutanoate (module M00535, complete in this genome)]
1. Pyruvate <=> (R)-2-Methylmalate. Acetyl-CoA + Pyruvate + H2O <=> (R)-2-Methylmalate + CoA (R07399, EC 2.3.3.21). Catalysed by (R)-citramalate synthase: cimA (MWSIV6_1098).
2. (R)-2-Methylmalate <=> 2-Methylmaleate. (R)-2-Methylmalate <=> 2-Methylmaleate + H2O (R03896, EC 4.2.1.35). Catalysed by 3-isopropylmalate/(R)-2-methylmalate dehydratase large subunit: leuC (MWSIV6_1766); 3-isopropylmalate/(R)-2-methylmalate dehydratase small subunit: leuD (MWSIV6_1767).
3. 2-Methylmaleate <=> D-erythro-3-Methylmalate. 2-Methylmaleate + H2O <=> D-erythro-3-Methylmalate (R03898, EC 4.2.1.35). Catalysed by 3-isopropylmalate/(R)-2-methylmalate dehydratase large subunit: leuC; 3-isopropylmalate/(R)-2-methylmalate dehydratase small subunit: leuD.
4. D-erythro-3-Methylmalate <=> 2-Oxobutanoate. 2-Oxobutanoate + CO2 + NADH + H+ <=> D-erythro-3-Methylmalate + NAD+ (R00994, EC 1.1.1.85). Catalysed by 3-isopropylmalate dehydrogenase: leuB3 (MWSIV6_1768).

[Leucine biosynthesis, 2-oxoisovalerate => 2-oxoisocaproate (module M00432, complete in this genome)]
1. 3-Methyl-2-oxobutanoic acid + Acetyl-CoA <=> alpha-Isopropylmalate. alpha-Isopropylmalate + CoA <=> Acetyl-CoA + 3-Methyl-2-oxobutanoic acid + H2O (R01213, EC 2.3.3.13). Catalysed by 2-isopropylmalate synthase: leuA (MWSIV6_0017).
2. alpha-Isopropylmalate => (2R,3S)-3-Isopropylmalate. alpha-Isopropylmalate <=> 2-Isopropylmaleate + H2O (R03968, EC 4.2.1.33). Catalysed by 3-isopropylmalate/(R)-2-methylmalate dehydratase large subunit: leuC; 3-isopropylmalate/(R)-2-methylmalate dehydratase small subunit: leuD. Then: (2R,3S)-3-Isopropylmalate <=> 2-Isopropylmaleate + H2O (R04001, EC 4.2.1.33). Catalysed by 3-isopropylmalate/(R)-2-methylmalate dehydratase large subunit: leuC; 3-isopropylmalate/(R)-2-methylmalate dehydratase small subunit: leuD.
3. (2R,3S)-3-Isopropylmalate <=> 4-Methyl-2-oxopentanoate. (2R,3S)-3-Isopropylmalate + NAD+ <=> (2S)-2-Isopropyl-3-oxosuccinate + NADH + H+ (R04426, EC 1.1.1.85). Catalysed by 3-isopropylmalate dehydrogenase: leuB3. Then: 4-Methyl-2-oxopentanoate + CO2 <=> (2S)-2-Isopropyl-3-oxosuccinate (R01652). Non-enzymatic.

[dTDP-L-Rha biosynthesis, Glc-1P => dTDP-L-Rha (module M00793, complete in this genome)]
1. D-Glucose 1-phosphate <=> dTDP-glucose. dTTP + D-Glucose 1-phosphate <=> Diphosphate + dTDP-glucose (R02328, EC 2.7.7.24). Catalysed by glucose-1-phosphate thymidylyltransferase: rmlA (MWSIV6_0325); UDP-N-acetylglucosamine diphosphorylase / glucose-1-phosphate thymidylyltransferase / UDP-N-acetylgalactosamine diphosphorylase / glucosamine-1-phosphate N-acetyltransferase / galactosamine-1-phosphate N-acetyltransferase: glmU (MWSIV6_0133).
2. dTDP-glucose <=> dTDP-4-oxo-6-deoxy-D-glucose. dTDP-glucose <=> dTDP-4-oxo-6-deoxy-D-glucose + H2O (R06513, EC 4.2.1.46). Catalysed by dTDP-glucose 4,6-dehydratase: novT (MWSIV6_0323), UXS1 (MWSIV6_0764).
3. dTDP-4-oxo-6-deoxy-D-glucose <=> dTDP-4-dehydro-beta-L-rhamnose (R06514, EC 5.1.3.13). Catalysed by dTDP-4-dehydrorhamnose 3,5-epimerase: rmlC (MWSIV6_0324).
4. dTDP-4-dehydro-beta-L-rhamnose <=> dTDP-L-rhamnose. dTDP-L-rhamnose + NADP+ <=> dTDP-4-dehydro-beta-L-rhamnose + NADPH + H+ (R02777, EC 1.1.1.133). Catalysed by dTDP-4-dehydrorhamnose reductase: spsK (MWSIV6_0326).

[UDP-GlcNAc biosynthesis, prokaryotes, Fru-6P => UDP-GlcNAc (module M00909, complete in this genome)]
1. D-Fructose 6-phosphate <=> D-Glucosamine 6-phosphate. L-Glutamine + D-Fructose 6-phosphate <=> L-Glutamate + D-Glucosamine 6-phosphate (R00768, EC 2.6.1.16). Catalysed by glutamine---fructose-6-phosphate transaminase (isomerizing): glmS (MWSIV6_0585).
2. D-Glucosamine 6-phosphate <=> alpha-D-Glucosamine 1-phosphate. alpha-D-Glucosamine 1-phosphate <=> D-Glucosamine 6-phosphate (R02060, EC 5.4.2.10). Catalysed by phosphoglucosamine mutase: glmM_1 (MWSIV6_0134).
3. alpha-D-Glucosamine 1-phosphate <=> N-Acetyl-alpha-D-glucosamine 1-phosphate. Acetyl-CoA + alpha-D-Glucosamine 1-phosphate <=> CoA + N-Acetyl-alpha-D-glucosamine 1-phosphate (R05332, EC 2.3.1.157). Catalysed by UDP-N-acetylglucosamine diphosphorylase / glucose-1-phosphate thymidylyltransferase / UDP-N-acetylgalactosamine diphosphorylase / glucosamine-1-phosphate N-acetyltransferase / galactosamine-1-phosphate N-acetyltransferase: glmU.
4. N-Acetyl-alpha-D-glucosamine 1-phosphate <=> UDP-N-acetyl-alpha-D-glucosamine. UTP + N-Acetyl-alpha-D-glucosamine 1-phosphate <=> Diphosphate + UDP-N-acetyl-alpha-D-glucosamine (R00416, EC 2.7.7.23). Catalysed by UDP-N-acetylglucosamine diphosphorylase / glucose-1-phosphate thymidylyltransferase / UDP-N-acetylgalactosamine diphosphorylase / glucosamine-1-phosphate N-acetyltransferase / galactosamine-1-phosphate N-acetyltransferase: glmU.

[C10-C20 isoprenoid biosynthesis, bacteria (module M00364, complete in this genome)]
1. Dimethylallyl diphosphate + Isopentenyl diphosphate <=> Geranyl diphosphate. Dimethylallyl diphosphate + Isopentenyl diphosphate <=> Diphosphate + Geranyl diphosphate (R01658, EC 2.5.1.1). Catalysed by geranylgeranyl diphosphate synthase, type I: idsA (MWSIV6_0504).
2. Geranyl diphosphate + Isopentenyl diphosphate <=> trans,trans-Farnesyl diphosphate. Geranyl diphosphate + Isopentenyl diphosphate <=> Diphosphate + trans,trans-Farnesyl diphosphate (R02003, EC 2.5.1.10). Catalysed by geranylgeranyl diphosphate synthase, type I: idsA.
3. trans,trans-Farnesyl diphosphate + Isopentenyl diphosphate <=> Geranylgeranyl diphosphate. trans,trans-Farnesyl diphosphate + Isopentenyl diphosphate <=> Diphosphate + Geranylgeranyl diphosphate (R02061, EC 2.5.1.29). Catalysed by geranylgeranyl diphosphate synthase, type I: idsA.

[Acetyl-CoA pathway, CO2 => acetyl-CoA (module M00422, complete in this genome)]
1. CO2 <=> CO. CO + H2O + 2 Oxidized ferredoxin <=> CO2 + 2 Reduced ferredoxin + 2 H+ (R07157, EC 1.2.7.4). Catalysed by anaerobic carbon-monoxide dehydrogenase, CODH/ACS complex subunit alpha: cdhA1 (MWSIV6_0249), cdhA3 (MWSIV6_0986); anaerobic carbon-monoxide dehydrogenase, CODH/ACS complex subunit epsilon: cdhB_1 (MWSIV6_0250), cdhB_3 (MWSIV6_0989); anaerobic carbon-monoxide dehydrogenase iron sulfur subunit: MWSIV6_0276, MWSIV6_0277, MWSIV6_0985.
2. CO <=> Acetyl-CoA. Reaction R09096 (cdhC, cdhD, cdhE), as in step 3 of module M00357. Alternatively: Acetyl-CoA + Tetrahydrosarcinapterin <=> CoA + 5-Methyl-H4SPT + CO (R10219). Catalysed by acetyl-CoA decarbonylase/synthase, CODH/ACS complex subunit beta: cdhC; acetyl-CoA decarbonylase/synthase, CODH/ACS complex subunit delta: cdhD; acetyl-CoA decarbonylase/synthase, CODH/ACS complex subunit gamma: cdhE.

[Pentose phosphate pathway, archaea, fructose-6P => ribose-5P (module M00580, complete in this genome)]
1. D-Fructose 6-phosphate <=> D-arabino-Hex-3-ulose 6-phosphate. D-arabino-Hex-3-ulose 6-phosphate <=> D-Fructose 6-phosphate (R05339, EC 5.3.1.27). Catalysed by 6-phospho-3-hexuloisomerase: MWSIV6_0086, MWSIV6_0661.
2. D-arabino-Hex-3-ulose 6-phosphate <=> D-Ribulose 5-phosphate. D-Ribulose 5-phosphate + Formaldehyde <=> D-arabino-Hex-3-ulose 6-phosphate (R05338, EC 4.1.2.43). Catalysed by 3-hexulose-6-phosphate synthase: hpsA (MWSIV6_1262); bifunctional enzyme Fae/Hps: fae-hps (MWSIV6_0011).
3. D-Ribulose 5-phosphate <=> D-Ribose 5-phosphate. D-Ribose 5-phosphate <=> D-Ribulose 5-phosphate (R01056, EC 5.3.1.6). Catalysed by ribose 5-phosphate isomerase A: rpiA (MWSIV6_0976).

[Pyruvate oxidation, pyruvate => acetyl-CoA (module M00307, complete in this genome)]
1. Pyruvate + Thiamin diphosphate => 2-(alpha-Hydroxyethyl)thiamine diphosphate. Pyruvate + Thiamin diphosphate <=> 2-(alpha-Hydroxyethyl)thiamine diphosphate + CO2 (R00014, EC 2.2.1.6). Catalysed by acetolactate synthase I/II/III large subunit: ilvG, ilvB; acetolactate synthase I/III small subunit: ilvH.
2. 2-(alpha-Hydroxyethyl)thiamine diphosphate + Enzyme N6-(lipoyl)lysine => [Dihydrolipoyllysine-residue acetyltransferase] S-acetyldihydrolipoyllysine + Thiamin diphosphate. Reaction R03270. No gene is listed for this step.
3. [Dihydrolipoyllysine-residue acetyltransferase] S-acetyldihydrolipoyllysine => Acetyl-CoA + Enzyme N6-(dihydrolipoyl)lysine. Reaction R02569. No gene is listed for this step.
  Alternative to steps 1-3: Pyruvate <=> Acetyl-CoA. Pyruvate + CoA + NAD+ <=> Acetyl-CoA + CO2 + NADH + H+ (R00209, EC 1.2.1.104). Catalysed by dihydrolipoyl dehydrogenase: dldH (MWSIV6_0191). Alternatively: Reaction R01196 (porA, porB, porD, porC, korA1, korA3, korB1, korB3), as in step 1 of module M00620.
4. Enzyme N6-(dihydrolipoyl)lysine <=> Enzyme N6-(lipoyl)lysine. Enzyme N6-(dihydrolipoyl)lysine + NAD+ <=> Enzyme N6-(lipoyl)lysine + NADH + H+ (R07618, EC 1.8.1.4). Catalysed by dihydrolipoyl dehydrogenase: dldH.

[Arginine biosynthesis, ornithine => arginine (module M00844, complete in this genome)]
1. Carbamoyl phosphate + L-Ornithine <=> L-Citrulline. Carbamoyl phosphate + L-Ornithine <=> Orthophosphate + L-Citrulline (R01398, EC 2.1.3.3). Catalysed by ornithine carbamoyltransferase: argF (MWSIV6_1824).
2. L-Citrulline + L-Aspartate <=> N-(L-Arginino)succinate. ATP + L-Citrulline + L-Aspartate <=> AMP + Diphosphate + N-(L-Arginino)succinate (R01954, EC 6.3.4.5). Catalysed by argininosuccinate synthase: argG (MWSIV6_1646).
3. N-(L-Arginino)succinate <=> L-Arginine + Fumarate. N-(L-Arginino)succinate <=> Fumarate + L-Arginine (R01086, EC 4.3.2.1). Catalysed by argininosuccinate lyase: argH (MWSIV6_0685).

[UDP-ManNAcA biosynthesis, UDP-GlcNAc => UDP-ManNAcA (module M01014, complete in this genome)]
1. UDP-N-acetyl-alpha-D-glucosamine <=> UDP-N-acetyl-D-mannosamine (R00420, EC 5.1.3.14). Catalysed by UDP-N-acetylglucosamine 2-epimerase (non-hydrolysing): wecB (MWSIV6_1214).
2. UDP-N-acetyl-D-mannosamine <=> UDP-N-acetyl-D-mannosaminouronate. UDP-N-acetyl-D-mannosamine + 2 NAD+ + H2O <=> UDP-N-acetyl-D-mannosaminouronate + 2 NADH + 2 H+ (R03317, EC 1.1.1.336). Catalysed by UDP-N-acetyl-D-mannosaminuronic acid dehydrogenase: wecC (MWSIV6_1213).

[UDP-Galf biosynthesis, UDP-Glc => UDP-Galf (module M01004, complete in this genome)]
1. UDP-glucose <=> UDP-alpha-D-galactose (R00291, EC 5.1.3.2). Catalysed by UDP-glucose 4-epimerase: wbgU (MWSIV6_0771), exoB (MWSIV6_1005).
2. UDP-alpha-D-galactose <=> UDP-alpha-D-galactofuranose (R00505, EC 5.4.99.9). Catalysed by UDP-galactopyranose mutase: glf (MWSIV6_0741).

[Histidine biosynthesis, PRPP => histidine (module M00026, partly present)]
1. 5-Phospho-alpha-D-ribose 1-diphosphate <=> 1-(5-Phospho-D-ribosyl)-ATP. 1-(5-Phospho-D-ribosyl)-ATP + Diphosphate <=> ATP + 5-Phospho-alpha-D-ribose 1-diphosphate (R01071, EC 2.4.2.17). Catalysed by ATP phosphoribosyltransferase: hisG (MWSIV6_0046).
2. 1-(5-Phospho-D-ribosyl)-ATP <=> Phosphoribosyl-AMP. 1-(5-Phospho-D-ribosyl)-ATP + H2O <=> Phosphoribosyl-AMP + Diphosphate (R04035, EC 3.6.1.31). Catalysed by phosphoribosyl-ATP pyrophosphohydrolase: hisE (MWSIV6_1672).
3. Phosphoribosyl-AMP <=> 5-(5-Phospho-D-ribosylaminoformimino)-1-(5-phosphoribosyl)-imidazole-4-carboxamide. Phosphoribosyl-AMP + H2O <=> 5-(5-Phospho-D-ribosylaminoformimino)-1-(5-phosphoribosyl)-imidazole-4-carboxamide (R04037, EC 3.5.4.19). Catalysed by phosphoribosyl-AMP cyclohydrolase: hisI (MWSIV6_0657).
4. 5-(5-Phospho-D-ribosylaminoformimino)-1-(5-phosphoribosyl)-imidazole-4-carboxamide <=> N-(5'-Phospho-D-1'-ribulosylformimino)-5-amino-1-(5''-phospho-D-ribosyl)-4-imidazolecarboxamide (R04640, EC 5.3.1.16). Catalysed by phosphoribosylformimino-5-aminoimidazole carboxamide ribotide isomerase: MWSIV6_1039, hisA (MWSIV6_1219).
5. N-(5'-Phospho-D-1'-ribulosylformimino)-5-amino-1-(5''-phospho-D-ribosyl)-4-imidazolecarboxamide <=> D-erythro-1-(Imidazol-4-yl)glycerol 3-phosphate. N-(5'-Phospho-D-1'-ribulosylformimino)-5-amino-1-(5''-phospho-D-ribosyl)-4-imidazolecarboxamide + L-Glutamine <=> D-erythro-1-(Imidazol-4-yl)glycerol 3-phosphate + 1-(5'-Phosphoribosyl)-5-amino-4-imidazolecarboxamide + L-Glutamate (R04558, EC 4.3.2.10). Catalysed by imidazole glycerol-phosphate synthase subunit HisF: hisF (MWSIV6_1727); imidazole glycerol-phosphate synthase subunit HisH: hisH (MWSIV6_0063).
6. D-erythro-1-(Imidazol-4-yl)glycerol 3-phosphate <=> 3-(Imidazol-4-yl)-2-oxopropyl phosphate. D-erythro-1-(Imidazol-4-yl)glycerol 3-phosphate <=> 3-(Imidazol-4-yl)-2-oxopropyl phosphate + H2O (R03457, EC 4.2.1.19). Catalysed by imidazoleglycerol-phosphate dehydratase: hisB (MWSIV6_0006).
7. 3-(Imidazol-4-yl)-2-oxopropyl phosphate <=> L-Histidinol phosphate. L-Histidinol phosphate + 2-Oxoglutarate <=> 3-(Imidazol-4-yl)-2-oxopropyl phosphate + L-Glutamate (R03243, EC 2.6.1.9). Catalysed by histidinol-phosphate aminotransferase: hisC (MWSIV6_0131).
8. L-Histidinol phosphate <=> L-Histidinol. Reaction R03013. No gene is listed for this step.
9. L-Histidinol <=> L-Histidinal. L-Histidinol + NAD+ <=> L-Histidinal + NADH + H+ (R03012, EC 1.1.1.23). Catalysed by histidinol dehydrogenase: hisD (MWSIV6_0637).
10. L-Histidinal <=> L-Histidine. L-Histidinal + H2O + NAD+ <=> L-Histidine + NADH + H+ (R01163, EC 1.1.1.23). Catalysed by histidinol dehydrogenase: hisD.

[De novo purine biosynthesis, PRPP + glutamine => IMP (module M00048, partly present)]
1. 5-Phospho-alpha-D-ribose 1-diphosphate + L-Glutamine <=> 5-Phosphoribosylamine. 5-Phosphoribosylamine + Diphosphate + L-Glutamate <=> L-Glutamine + 5-Phospho-alpha-D-ribose 1-diphosphate + H2O (R01072, EC 2.4.2.14). Catalysed by amidophosphoribosyltransferase: purF (MWSIV6_1018).
2. 5-Phosphoribosylamine <=> 5'-Phosphoribosylglycinamide. ATP + 5-Phosphoribosylamine + Glycine <=> ADP + Orthophosphate + 5'-Phosphoribosylglycinamide (R04144, EC 6.3.4.13). Catalysed by phosphoribosylamine---glycine ligase: purD (MWSIV6_1823).
3. 5'-Phosphoribosylglycinamide <=> 5'-Phosphoribosyl-N-formylglycinamide. Reaction R04325 or R06974. No gene is listed for this step.
4. 5'-Phosphoribosyl-N-formylglycinamide <=> 2-(Formamido)-N1-(5'-phosphoribosyl)acetamidine. ATP + 5'-Phosphoribosyl-N-formylglycinamide + L-Glutamine + H2O <=> ADP + Orthophosphate + 2-(Formamido)-N1-(5'-phosphoribosyl)acetamidine + L-Glutamate (R04463, EC 6.3.5.3). Catalysed by phosphoribosylformylglycinamidine synthase subunit PurS: purS (MWSIV6_0583); phosphoribosylformylglycinamidine synthase subunit PurQ / glutaminase: purQ (MWSIV6_0582); phosphoribosylformylglycinamidine synthase subunit PurL: purL (MWSIV6_1755).
5. 2-(Formamido)-N1-(5'-phosphoribosyl)acetamidine <=> Aminoimidazole ribotide. ATP + 2-(Formamido)-N1-(5'-phosphoribosyl)acetamidine <=> ADP + Orthophosphate + Aminoimidazole ribotide (R04208, EC 6.3.3.1). Catalysed by phosphoribosylformylglycinamidine cyclo-ligase: purM (MWSIV6_1597).
6. Aminoimidazole ribotide <=> 5-Carboxyamino-1-(5-phospho-D-ribosyl)imidazole. Reaction R07404. No gene is listed for this step.
7. 5-Carboxyamino-1-(5-phospho-D-ribosyl)imidazole <=> 1-(5-Phospho-D-ribosyl)-5-amino-4-imidazolecarboxylate (R07405, EC 5.4.99.18). Catalysed by 5-(carboxyamino)imidazole ribonucleotide mutase: purE (MWSIV6_1773).
8. 1-(5-Phospho-D-ribosyl)-5-amino-4-imidazolecarboxylate <=> 1-(5'-Phosphoribosyl)-5-amino-4-(N-succinocarboxamide)-imidazole. ATP + 1-(5-Phospho-D-ribosyl)-5-amino-4-imidazolecarboxylate + L-Aspartate <=> ADP + Orthophosphate + 1-(5'-Phosphoribosyl)-5-amino-4-(N-succinocarboxamide)-imidazole (R04591, EC 6.3.2.6). Catalysed by phosphoribosylaminoimidazole-succinocarboxamide synthase: purC (MWSIV6_0584).
9. 1-(5'-Phosphoribosyl)-5-amino-4-(N-succinocarboxamide)-imidazole <=> 1-(5'-Phosphoribosyl)-5-amino-4-imidazolecarboxamide. 1-(5'-Phosphoribosyl)-5-amino-4-(N-succinocarboxamide)-imidazole <=> Fumarate + 1-(5'-Phosphoribosyl)-5-amino-4-imidazolecarboxamide (R04559, EC 4.3.2.2). Catalysed by adenylosuccinate lyase: purB.
10. 1-(5'-Phosphoribosyl)-5-amino-4-imidazolecarboxamide <=> 1-(5'-Phosphoribosyl)-5-formamido-4-imidazolecarboxamide. Formate + ATP + 1-(5'-Phosphoribosyl)-5-amino-4-imidazolecarboxamide <=> ADP + Orthophosphate + 1-(5'-Phosphoribosyl)-5-formamido-4-imidazolecarboxamide (R06975, EC 6.3.4.23). Catalysed by 5-formaminoimidazole-4-carboxamide-1-(beta)-D-ribofuranosyl 5'-monophosphate synthetase: purP (MWSIV6_1594).
11. 1-(5'-Phosphoribosyl)-5-formamido-4-imidazolecarboxamide <=> IMP. IMP + H2O <=> 1-(5'-Phosphoribosyl)-5-formamido-4-imidazolecarboxamide (R01127, EC 3.5.4.10). Catalysed by IMP cyclohydrolase: purO (MWSIV6_1406).

[Deoxyribonucleotide biosynthesis, ADP/GDP/CDP/UDP => dATP/dGTP/dCTP/dUTP (module M00053, partly present)]
1. ADP <=> dADP. dADP + Thioredoxin disulfide + H2O <=> Thioredoxin + ADP (R02017, EC 1.17.4.1). Catalysed by ribonucleoside-diphosphate reductase alpha chain: nrdZ (MWSIV6_1024).
2. dADP <=> dATP. ATP + dADP <=> ADP + dATP (R01137, EC 2.7.4.6). Catalysed by nucleoside-diphosphate kinase: ndk.
3. New starting compound: GDP <=> dGDP. dGDP + Thioredoxin disulfide + H2O <=> GDP + Thioredoxin (R02019, EC 1.17.4.1). Catalysed by ribonucleoside-diphosphate reductase alpha chain: nrdZ.
4. dGDP <=> dGTP. ATP + dGDP <=> ADP + dGTP (R01857, EC 2.7.4.6). Catalysed by nucleoside-diphosphate kinase: ndk.
5. New starting compound: CDP <=> dCDP. dCDP + Thioredoxin disulfide + H2O <=> Thioredoxin + CDP (R02024, EC 1.17.4.1). Catalysed by ribonucleoside-diphosphate reductase alpha chain: nrdZ.
6. dCDP <=> dCTP. ATP + dCDP <=> ADP + dCTP (R02326, EC 2.7.4.6). Catalysed by nucleoside-diphosphate kinase: ndk.
7. New starting compound: UDP <=> dUDP. dUDP + Thioredoxin disulfide + H2O <=> Thioredoxin + UDP (R02018, EC 1.17.4.1). Catalysed by ribonucleoside-diphosphate reductase alpha chain: nrdZ.
8. dUDP <=> dUTP. ATP + dUDP <=> ADP + dUTP (R02331, EC 2.7.4.6). Catalysed by nucleoside-diphosphate kinase: ndk.

[Gluconeogenesis, oxaloacetate => fructose-6P (module M00003, partly present)]
1. Oxaloacetate <=> Phosphoenolpyruvate. Reaction R00431 or R00726 or R00341. No gene is listed for this step.
2. Phosphoenolpyruvate <=> 2-Phospho-D-glycerate. 2-Phospho-D-glycerate <=> Phosphoenolpyruvate + H2O (R00658, EC 4.2.1.11). Catalysed by enolase 1/2/3: eno (MWSIV6_0497).
3. 2-Phospho-D-glycerate <=> 3-Phospho-D-glycerate (R01518, EC 5.4.2.12). Catalysed by 2,3-bisphosphoglycerate-independent phosphoglycerate mutase: apgM (MWSIV6_0135), apgM2 (MWSIV6_0803).
4. 3-Phospho-D-glycerate <=> 3-Phospho-D-glyceroyl phosphate. ATP + 3-Phospho-D-glycerate <=> ADP + 3-Phospho-D-glyceroyl phosphate (R01512, EC 2.7.2.3). Catalysed by phosphoglycerate kinase: pgk (MWSIV6_1428).
5. 3-Phospho-D-glyceroyl phosphate <=> D-Glyceraldehyde 3-phosphate. D-Glyceraldehyde 3-phosphate + Orthophosphate + NAD+ <=> 3-Phospho-D-glyceroyl phosphate + NADH + H+ (R01061, EC 1.2.1.59). Catalysed by glyceraldehyde-3-phosphate dehydrogenase (NAD(P)+) (phosphorylating): gap (MWSIV6_1395). Alternatively: D-Glyceraldehyde 3-phosphate + Orthophosphate + NADP+ <=> 3-Phospho-D-glyceroyl phosphate + NADPH + H+ (R01063, EC 1.2.1.59). Catalysed by glyceraldehyde-3-phosphate dehydrogenase (NAD(P)+) (phosphorylating): gap.
6. D-Glyceraldehyde 3-phosphate <=> Glycerone phosphate (R01015, EC 5.3.1.1). Catalysed by triosephosphate isomerase (TIM): tpiA (MWSIV6_1427).
7. Glycerone phosphate + D-Glyceraldehyde 3-phosphate <=> D-Fructose 1,6-bisphosphate. D-Fructose 1,6-bisphosphate <=> Glycerone phosphate + D-Glyceraldehyde 3-phosphate (R01068, EC 4.1.2.13). Catalysed by fructose 1,6-bisphosphate aldolase/phosphatase: MWSIV6_0224; fructose-bisphosphate aldolase / 2-amino-3,7-dideoxy-D-threo-hept-6-ulosonate synthase: aroA' (MWSIV6_0939).
8. D-Fructose 1,6-bisphosphate <=> D-Fructose 6-phosphate. D-Fructose 1,6-bisphosphate + H2O <=> D-Fructose 6-phosphate + Orthophosphate (R00762, EC 3.1.3.11). Catalysed by fructose 1,6-bisphosphate aldolase/phosphatase: MWSIV6_0224.

[Reductive citrate cycle (Arnon-Buchanan cycle) (module M00173, partly present)]
1. Acetyl-CoA <=> Pyruvate. Reaction R01196 (porA, porB, porD, porC, korA1, korA3, korB1, korB3), as in step 1 of module M00620.
2. Pyruvate <=> Phosphoenolpyruvate. ATP + Pyruvate + H2O <=> AMP + Phosphoenolpyruvate + Orthophosphate (R00199, EC 2.7.9.2). Catalysed by pyruvate, water dikinase: ppsA1 (MWSIV6_0843), ppsA3 (MWSIV6_1509).
3. Phosphoenolpyruvate <=> Oxaloacetate. Orthophosphate + Oxaloacetate <=> H2O + Phosphoenolpyruvate + CO2 (R00345, EC 4.1.1.31). Catalysed by phosphoenolpyruvate carboxylase: ppcA (MWSIV6_1332).
  Alternative to steps 2-3: Pyruvate <=> Oxaloacetate. Reaction R00344 (pycA, pycB), as in step 2 of module M00620.
4. Oxaloacetate <=> (S)-Malate. Reaction R00342 (mdh), as in step 3 of module M00620.
5. (S)-Malate <=> Fumarate. Reaction R01082 (MWSIV6_0275, MWSIV6_1353, MWSIV6_0445, MWSIV6_1507), as in step 4 of module M00620.
6. Fumarate <=> Succinate. Reaction R02164 or R00402. No gene is listed for this step.
7. Succinate <=> Succinyl-CoA. Reaction R00405 (sucD, sucC), as in step 6 of module M00620.
8. Succinyl-CoA <=> 2-Oxoglutarate. Reaction R01197 (korA1, korA3, korB1, korB3, MWSIV6_1418, korC), as in step 7 of module M00620.
9. 2-Oxoglutarate <=> Isocitrate. Reaction R00267. No gene is listed for this step.
10. Isocitrate <=> cis-Aconitate. Reaction R01900. No gene is listed for this step.
11. cis-Aconitate <=> Citrate. Reaction R01325. No gene is listed for this step.
12. Citrate <=> (3S)-Citryl-CoA. Reaction R01322. No gene is listed for this step.
13. (3S)-Citryl-CoA <=> Oxaloacetate + Acetyl-CoA. Reaction R00354. No gene is listed for this step.

[Cobalamin biosynthesis, aerobic, uroporphyrinogen III => precorrin 2 => cobyrinate a,c-diamide (module M00925, partly present)]
1. Uroporphyrinogen III <=> Precorrin 2. Reaction R03194 (cobA), as in step 1 of module M00924.
2. Precorrin 2 <=> Precorrin 3A. S-Adenosyl-L-methionine + Precorrin 2 <=> S-Adenosyl-L-homocysteine + Precorrin 3A + H+ (R03948, EC 2.1.1.130). Catalysed by precorrin-2/cobalt-factor-2 C20-methyltransferase: cbiL.
3. Precorrin 3A <=> Precorrin 3B. Reaction R05217. No gene is listed for this step.
4. Precorrin 3B <=> Precorrin 4. S-Adenosyl-L-methionine + Precorrin 3B <=> S-Adenosyl-L-homocysteine + Precorrin 4 (R05180, EC 2.1.1.131). Catalysed by precorrin-3B C17-methyltransferase / cobalt-factor III methyltransferase: cbiH.
5. Precorrin 4 <=> Precorrin 5. S-Adenosyl-L-methionine + Precorrin 4 <=> S-Adenosyl-L-homocysteine + Precorrin 5 (R05181, EC 2.1.1.133). Catalysed by precorrin-4/cobalt-precorrin-4 C11-methyltransferase: cbiF.
6. Precorrin 5 <=> Precorrin 6X. Reaction R05219. No gene is listed for this step.
7. Precorrin 6X <=> Precorrin 6Y. Precorrin 6Y + NADP+ <=> Precorrin 6X + NADPH + H+ (R05150, EC 1.3.1.54). Catalysed by precorrin-6A/cobalt-precorrin-6A reductase: cbiJ.
8. Precorrin 6Y <=> Precorrin 8X. Reaction R05149. No gene is listed for this step.
9. Precorrin 8X <=> Hydrogenobyrinate (R05177, EC 5.4.99.61). Catalysed by precorrin-8X/cobalt-precorrin-8 methylmutase: cbiC.
10. Hydrogenobyrinate <=> Hydrogenobyrinate a,c diamide. Hydrogenobyrinate + 2 L-Glutamine + 2 ATP + 2 H2O <=> Hydrogenobyrinate a,c diamide + 2 Orthophosphate + 2 L-Glutamate + 2 ADP (R05224, EC 6.3.5.9). Catalysed by cobyrinic acid a,c-diamide synthase: cbiA.
11. Hydrogenobyrinate a,c diamide <=> Cob(II)yrinate a,c diamide. Hydrogenobyrinate a,c diamide + Cobalt ion + ATP + H2O <=> Cob(II)yrinate a,c diamide + Orthophosphate + ADP + H+ (R05227, EC 6.6.1.2). Catalysed by cobaltochelatase CobN: CHLH (MWSIV6_0840), bchH (MWSIV6_0883), MWSIV6_0884, MWSIV6_0947, MWSIV6_0948, MWSIV6_1747.

[Siroheme biosynthesis, glutamyl-tRNA => siroheme (module M00846, partly present)]
1. L-Glutamyl-tRNA(Glu) <=> (S)-4-Amino-5-oxopentanoate. L-Glutamyl-tRNA(Glu) + NADPH + H+ <=> (S)-4-Amino-5-oxopentanoate + tRNA(Glu) + NADP+ (R04109, EC 1.2.1.70). Catalysed by glutamyl-tRNA reductase: hemA (MWSIV6_1398).
2. (S)-4-Amino-5-oxopentanoate <=> 5-Aminolevulinate. 5-Aminolevulinate <=> (S)-4-Amino-5-oxopentanoate (R02272, EC 5.4.3.8). Catalysed by glutamate-1-semialdehyde 2,1-aminomutase: hemL (MWSIV6_0640).
3. 5-Aminolevulinate <=> Porphobilinogen. 2 5-Aminolevulinate <=> Porphobilinogen + 2 H2O (R00036, EC 4.2.1.24). Catalysed by porphobilinogen synthase: hemB (MWSIV6_1118).
4. Porphobilinogen <=> Hydroxymethylbilane. 4 Porphobilinogen + H2O <=> Hydroxymethylbilane + 4 Ammonia (R00084, EC 2.5.1.61). Catalysed by hydroxymethylbilane synthase: hemC (MWSIV6_1248).
5. Hydroxymethylbilane <=> Uroporphyrinogen III. Hydroxymethylbilane <=> Uroporphyrinogen III + H2O (R03165, EC 4.2.1.75). Catalysed by uroporphyrinogen-III synthase: hemD (MWSIV6_0580).
6. Uroporphyrinogen III <=> Precorrin 2. Reaction R03194 (cobA), as in step 1 of module M00924.
7. Precorrin 2 <=> Sirohydrochlorin. Reaction R03947 (MWSIV6_1399), as in step 2 of module M00924.
8. Sirohydrochlorin <=> Siroheme. Reaction R02864. No gene is listed for this step.

[NAD biosynthesis, aspartate => quinolinate => NAD (module M00115, partly present)]
1. L-Aspartate <=> Iminoaspartate. L-Aspartate + NAD+ <=> Iminoaspartate + NADH + H+ (R07410, EC 1.4.1.21). Catalysed by aspartate dehydrogenase: nadX (MWSIV6_1362). Alternatively: L-Aspartate + NADP+ <=> Iminoaspartate + NADPH + H+ (R07407, EC 1.4.1.21). Catalysed by aspartate dehydrogenase: nadX.
2. Iminoaspartate <=> Quinolinate. Quinolinate + 2 H2O + Orthophosphate <=> Iminoaspartate + Glycerone phosphate (R04292, EC 2.5.1.72). Catalysed by quinolinate synthase: nadA (MWSIV6_0359).
